# Phosphotransferase system (PTS) - Streptomyces sp. 71268
KEGG pathway strz02060
Organism: Streptomyces sp. 71268 (Prokaryotes > Bacteria > Actinomycetota > Streptomyces)
Projected from a reference pathway through KEGG orthologs, so not all of it need apply to this organism.
Only part of this genome's gene assignments is listed here.
Class: Environmental Information Processing > Membrane transport

The phosphoenolpyruvate (PEP)-dependent phosphotransferase system (PTS) is a major mechanism used by bacteria for uptake of carbohydrates, particularly hexoses, hexitols, and disaccharides, where the source of energy is from PEP. The PTS consists of two general components, enzyme I (EI) and histidine phosphocarrier protein (HPr), and of membrane-bound sugar specific permeases (enzymes II). Each enzyme II (EII) complex consists of one or two hydrophobic integral membrane domains (domains C and D) and two hydrophilic domains (domains A and B). EII complexes may exist as distinct proteins or as a single multidomain protein. The PTS catalyzes the uptake of carbohydrates and their conversion into their respective phosphoesters during transport. There are four successive phosphoryl transfers in the PTS. Initial autophosphorylation of EI, using PEP as a substrate, is followed by transfer of the phosphoryl group from EI to HPr. EIIA catalyzes the self-phosphoryl transfer from HPr after which the phosphoryl group is transferred to histidine or cysteine residues of EIIB. The sugar is transported through the membrane-bound EIIC and is phosphorylated by the appropriate sugar-specific EIIB.

## Genes
ptsP (OYE22_32435): phosphoenolpyruvate-protein phosphotransferase (PTS system enzyme I) [K08483; EC 2.7.3.9]
